Lactobacillus nodensis DSM 19682 = JCM 14932 = NBRC 107160 (Tjmoutinho/Lactobacillus): Transport
Organism: Companilactobacillus nodensis DSM 19682 = JCM 14932 = NBRC 107160
109 reactions and 89 genes.
The model file names no subsystems; reactions are grouped by the subsystem or pathway that their identifiers have in BiGG, VMH, KEGG or MetaCyc, so a group may be only a fragment of its pathway.

1. nitrite transport in via proton symport, reversible (rxn05625_c)
   H+ [extracellular] + Nitrite [extracellular] ⇌ H+ [cytosol] + Nitrite [cytosol]
   Genes: 1423775_._4_._peg_._2432

2. Nitrate reductase (Menaquinol-8) (rxn10121_c)
   2 H+ [cytosol] + Nitrate [cytosol] + Menaquinol 8 [cytosol] ⇌ H2O [cytosol] + 2 H+ [extracellular] + Nitrite [cytosol] + Menaquinone 8 [cytosol]
   Genes: 1423775_._4_._peg_._250 and 1423775_._4_._peg_._251 and 1423775_._4_._peg_._252 and 1423775_._4_._peg_._253

3. NADH dehydrogenase (menaquinone-8 & 2 protons) (rxn10123_c), EC 1.6.5.3
   NADH [cytosol] + 3 H+ [cytosol] + Menaquinone 8 [cytosol] → NAD [cytosol] + 2 H+ [extracellular] + Menaquinol 8 [cytosol]
   Genes: 1423775_._4_._peg_._482

4. cytochrome oxidase bd (menaquinol-8: 2 protons) (rxn10806_c)
   0.5 O2 [cytosol] + 2 H+ [cytosol] + Menaquinol 8 [cytosol] → H2O [cytosol] + 2 H+ [extracellular] + Menaquinone 8 [cytosol]
   Genes: 1423775_._4_._peg_._1187 or 1423775_._4_._peg_._1188

5. hydrogenase (ubiquinone-8: 2 protons) (rxn10118_c), EC 1.18.99.1
   2 H+ [cytosol] + H2 [cytosol] + Ubiquinone-8 [cytosol] → 2 H+ [extracellular] + Ubiquinol-8 [cytosol]
   Genes: 1423775_._4_._peg_._1187

6. L-methionine R-oxide transport via ABC system (rxn05614_c)
   H2O [cytosol] + ATP [cytosol] + L-methionine R-oxide [extracellular] → ADP [cytosol] + Phosphate [cytosol] + H+ [cytosol] + L-methionine R-oxide [cytosol]
   Genes: (1423775_._4_._peg_._1701 or 1423775_._4_._peg_._2534 or 1423775_._4_._peg_._2538 or 1423775_._4_._peg_._2539) and 1423775_._4_._peg_._2535

7. Lead (Pb+2) ABC transporter (rxn10344_c)
   H2O [cytosol] + ATP [cytosol] + Pb [cytosol] → ADP [cytosol] + Phosphate [cytosol] + H+ [cytosol] + Pb [extracellular]
   Genes: 1423775_._4_._peg_._1626 or 1423775_._4_._peg_._1685 or 1423775_._4_._peg_._839 or 1423775_._4_._peg_._968

8. glycine transport in/out via proton symport (rxn05582_c), EC 2.A.3.1.-
   Glycine [extracellular] + H+ [extracellular] ⇌ Glycine [cytosol] + H+ [cytosol]
   Genes: 1423775_._4_._peg_._1017 or 1423775_._4_._peg_._1018

9. oligopeptide-transporting ATPase (rxn05542_c), EC 3.6.3.23, 3.A.1.5.-
   H2O [cytosol] + ATP [cytosol] + L-alanylglycine [extracellular] → ADP [cytosol] + Phosphate [cytosol] + H+ [cytosol] + L-alanylglycine [cytosol]
   Genes: 1423775_._4_._peg_._736 or 1423775_._4_._peg_._738 or 1423775_._4_._peg_._737 or 1423775_._4_._peg_._740

10. Dipeptide transport via ABC system (ala-thr) (rxn05545_c), EC 3.A.1.5.-
   H2O [cytosol] + ATP [cytosol] + ala-L-Thr-L [extracellular] → ADP [cytosol] + Phosphate [cytosol] + H+ [cytosol] + ala-L-Thr-L [cytosol]
   Genes: 1423775_._4_._peg_._736 or 1423775_._4_._peg_._738 or 1423775_._4_._peg_._737 or 1423775_._4_._peg_._740

11. Dipeptide transport via ABC system (ala-glu) (rxn05541_c), EC 3.A.1.5.-
   H2O [cytosol] + ATP [cytosol] + ala-L-glu-L [extracellular] → ADP [cytosol] + Phosphate [cytosol] + H+ [cytosol] + ala-L-glu-L [cytosol]
   Genes: 1423775_._4_._peg_._736 or 1423775_._4_._peg_._738 or 1423775_._4_._peg_._737 or 1423775_._4_._peg_._740

12. salicin transport via PEP:Pyr PTS (rxn05647_c)
   Phosphoenolpyruvate [cytosol] + Salicin [extracellular] ⇌ Pyruvate [cytosol] + Salicin-6P [cytosol]
   Genes: 1423775_._4_._peg_._1675

13. D-glucosamine transport via PEP:Pyr PTS (rxn05569_c)
   Phosphoenolpyruvate [cytosol] + GLUM [extracellular] ⇌ Pyruvate [cytosol] + D-Glucosamine phosphate [cytosol]
   Genes: 1423775_._4_._peg_._1675

14. D-fructose transport via PEP:Pyr PTS (rxn05560_c)
   Phosphoenolpyruvate [cytosol] + D-Fructose [extracellular] ⇌ Pyruvate [cytosol] + D-fructose-1-phosphate [cytosol]
   Genes: 1423775_._4_._peg_._1675 and 1423775_._4_._peg_._2065 and 1423775_._4_._peg_._2065 and 1423775_._4_._peg_._2065

15. mannitol transport via PEP:Pyr PTS (rxn05617_c)
   Phosphoenolpyruvate [cytosol] + D-Mannitol [extracellular] ⇌ Pyruvate [cytosol] + D-mannitol-1-phosphate [cytosol]
   Genes: 1423775_._4_._peg_._1675

16. maltose transport via PEP:Pyr PTS (rxn05607_c)
   Phosphoenolpyruvate [cytosol] + Maltose [extracellular] ⇌ Pyruvate [cytosol] + maltose-6-phosphate [cytosol]
   Genes: 1423775_._4_._peg_._1675

17. sucrose transport via PEP:Pyr PTS (rxn05655_c)
   Phosphoenolpyruvate [cytosol] + Sucrose [extracellular] ⇌ Pyruvate [cytosol] + 6-Phosphosucrose [cytosol]
   Genes: 1423775_._4_._peg_._1675

18. Galactitol transport via PEP:Pyr PTS (rxn05567_c)
   Phosphoenolpyruvate [cytosol] + Dulcose [extracellular] ⇌ Pyruvate [cytosol] + Galactitol 1-phosphate [cytosol]
   Genes: 1423775_._4_._peg_._1675

19. N-Acetyl-D-glucosamine transport via PEP:Pyr PTS (rxn05485_c)
   Phosphoenolpyruvate [cytosol] + N-Acetyl-D-glucosamine [extracellular] ⇌ Pyruvate [cytosol] + N-Acetyl-D-glucosamine 6-phosphate [cytosol]
   Genes: 1423775_._4_._peg_._1675 and 1423775_._4_._peg_._460 and 1423775_._4_._peg_._460

20. arbutin transport via PEP:Pyr PTS (rxn05501_c)
   Phosphoenolpyruvate [cytosol] + Ursin [extracellular] ⇌ Pyruvate [cytosol] + Arbutin-6P [cytosol]
   Genes: 1423775_._4_._peg_._1675

21. D-sorbitol transport via PEP:Pyr PTS (rxn10184_c)
   Phosphoenolpyruvate [cytosol] + Sorbitol [extracellular] ⇌ Pyruvate [cytosol] + Sorbitol 6-phosphate [cytosol]
   Genes: 1423775_._4_._peg_._1675

22. D-mannose transport via PEP:Pyr PTS (rxn05610_c)
   Phosphoenolpyruvate [cytosol] + D-Mannose [extracellular] ⇌ Pyruvate [cytosol] + D-mannose-6-phosphate [cytosol]
   Genes: (1423775_._4_._peg_._486 or 1423775_._4_._peg_._819) or (1423775_._4_._peg_._1675 and 1423775_._4_._peg_._484 and 1423775_._4_._peg_._484 and 1423775_._4_._peg_._485)

23. D-glucose transport via PEP:Pyr PTS (rxn05226_c)
   D-Glucose [extracellular] + Phosphoenolpyruvate [cytosol] ⇌ Pyruvate [cytosol] + D-glucose-6-phosphate [cytosol]
   Genes: 1423775_._4_._peg_._4 or (1423775_._4_._peg_._1675 and 1423775_._4_._peg_._4)

24. trehalose transport via PEP:Pyr PTS (rxn02005_c)
   Phosphoenolpyruvate [cytosol] + TRHL [extracellular] ⇌ Pyruvate [cytosol] + Trehalose 6-phosphate [cytosol]
   Genes: 1423775_._4_._peg_._1675 and 1423775_._4_._peg_._2481 and 1423775_._4_._peg_._2481

25. cellobiose transport via PEP:Pyr PTS (rxn05518_c)
   Phosphoenolpyruvate [cytosol] + CELB [extracellular] ⇌ Pyruvate [cytosol] + cellobiose 6-phoshate [cytosol]
   Genes: 1423775_._4_._peg_._2090 or 1423775_._4_._peg_._2091

26. Cadmium-translocating P-type ATPase (rxn05516_c), EC 3.6.3.3, 3.6.3.46, 3.A.3.-.-
   H2O [cytosol] + ATP [cytosol] + Cd2+ [cytosol] → ADP [cytosol] + Phosphate [cytosol] + H+ [cytosol] + Cd2+ [extracellular]
   Genes: 1423775_._4_._peg_._1626 or 1423775_._4_._peg_._1685 or 1423775_._4_._peg_._839 or 1423775_._4_._peg_._968

27. ATP phosphohydrolase (glycerol-3-phosphate-importing) (rxn05158_c), EC 3.6.3.20, 7.6.2.j
   H2O [cytosol] + ATP [cytosol] + Glycerol-3-phosphate [extracellular] → ADP [cytosol] + Phosphate [cytosol] + H+ [cytosol] + Glycerol-3-phosphate [cytosol]
   Genes: 1423775_._4_._peg_._1680 or 1423775_._4_._peg_._1682 or 1423775_._4_._peg_._1681

28. H2Ot5 (rxn05319_c)
   H2O [cytosol] → H2O [extracellular]

29. Na+/glutamate symport (rxn05298_c)
   L-Glutamate [extracellular] + Na+ [extracellular] ⇌ L-Glutamate [cytosol] + Na+ [cytosol]
   Genes: 1423775_._4_._peg_._537

30. oligopeptide-transporting ATPase (rxn05539_c), EC 3.6.3.23, 3.A.1.5.-
   H2O [cytosol] + ATP [cytosol] + Cys-Gly [extracellular] → ADP [cytosol] + Phosphate [cytosol] + H+ [cytosol] + Cys-Gly [cytosol]
   Genes: 1423775_._4_._peg_._736 or 1423775_._4_._peg_._738 or 1423775_._4_._peg_._737 or 1423775_._4_._peg_._740

31. arginine/ornithine antiporter (rxn10131_c)
   L-Arginine [extracellular] + Ornithine [cytosol] ⇌ L-Arginine [cytosol] + Ornithine [extracellular]
   Genes: 1423775_._4_._peg_._2095 or 1423775_._4_._peg_._2097 or 1423775_._4_._peg_._432 or 1423775_._4_._peg_._75 or 1423775_._4_._peg_._802

32. iron (II) transport via ABC system (rxn05555_c)
   H2O [cytosol] + ATP [cytosol] + Fe2+ [extracellular] → ADP [cytosol] + Phosphate [cytosol] + H+ [cytosol] + Fe2+ [cytosol]
   Genes: 1423775_._4_._peg_._239

33. oligopeptide-transporting ATPase (rxn05535_c), EC 3.6.3.23, 3.A.1.5.-
   H2O [cytosol] + ATP [cytosol] + Gly-Met [extracellular] → ADP [cytosol] + Phosphate [cytosol] + H+ [cytosol] + Gly-Met [cytosol]
   Genes: 1423775_._4_._peg_._736 or 1423775_._4_._peg_._738 or 1423775_._4_._peg_._737 or 1423775_._4_._peg_._740

34. phosphate-transporting ATPase (rxn05145_c), EC 3.6.3.27, 3.A.1.7.-, 7.3.2.1
   H2O [cytosol] + ATP [cytosol] + Phosphate [extracellular] ⇌ ADP [cytosol] + 2 Phosphate [cytosol] + H+ [cytosol]
   Genes: (1423775_._4_._peg_._1752 or 1423775_._4_._peg_._457) and (1423775_._4_._peg_._1753 or 1423775_._4_._peg_._456) and (1423775_._4_._peg_._1754 or 1423775_._4_._peg_._455) and (1423775_._4_._peg_._1755 or 1423775_._4_._peg_._1756 or 1423775_._4_._peg_._454)

35. nonpolar-amino-acid-transporting ATPase (rxn05219_c), EC 3.6.3.22
   H2O [cytosol] + ATP [cytosol] + L-Methionine [extracellular] → ADP [cytosol] + Phosphate [cytosol] + L-Methionine [cytosol] + H+ [cytosol]
   Genes: (1423775_._4_._peg_._1701 or 1423775_._4_._peg_._2534 or 1423775_._4_._peg_._2538 or 1423775_._4_._peg_._2539) and 1423775_._4_._peg_._2535

36. cytochrome oxidase bo3 (ubiquinol-8: 2.5 protons) (rxn10113_c)
   0.5 O2 [cytosol] + 2.5 H+ [cytosol] + Ubiquinol-8 [cytosol] → H2O [cytosol] + 2.5 H+ [extracellular] + Ubiquinone-8 [cytosol]
   Genes: 1423775_._4_._peg_._1187 and 1423775_._4_._peg_._1188

37. Choline ABC transport (rxn05184_c)
   H2O [cytosol] + ATP [cytosol] + Choline sulfate [extracellular] → ADP [cytosol] + Phosphate [cytosol] + H+ [cytosol] + Choline sulfate [cytosol]
   Genes: 1423775_._4_._peg_._1012

38. zinc transport via ABC system (rxn05150_c), EC 3.A.1.15.-, 7.2.2.s
   H2O [cytosol] + ATP [cytosol] + Zn2+ [extracellular] → ADP [cytosol] + Phosphate [cytosol] + Zn2+ [cytosol] + H+ [cytosol]
   Genes: 1423775_._4_._peg_._1157

39. choline transport via ABC system (rxn05159_c)
   H2O [cytosol] + ATP [cytosol] + Choline [extracellular] → ADP [cytosol] + Phosphate [cytosol] + H+ [cytosol] + Choline [cytosol]
   Genes: 1423775_._4_._peg_._1012

40. oligopeptide-transporting ATPase (rxn05533_c), EC 3.6.3.23, 3.A.1.5.-
   H2O [cytosol] + ATP [cytosol] + ala-L-asp-L [extracellular] → ADP [cytosol] + Phosphate [cytosol] + H+ [cytosol] + ala-L-asp-L [cytosol]
   Genes: 1423775_._4_._peg_._736 or 1423775_._4_._peg_._738 or 1423775_._4_._peg_._737 or 1423775_._4_._peg_._740

41. NADH dehydrogenase (demethylmenaquinone-8 & 2.8 protons) (rxn10124_c), EC 1.6.5.3
   NADH [cytosol] + 3.8 H+ [cytosol] + 2-Demethylmenaquinone 8 [cytosol] ⇌ NAD [cytosol] + 2.8 H+ [extracellular] + 2-Demethylmenaquinol 8 [cytosol]
   Genes: 1423775_._4_._peg_._482

42. Gly-Phe ABC transporters (rxn12850_c), EC 3.A.1.5.-
   H2O [cytosol] + ATP [cytosol] + Gly-Phe [extracellular] → ADP [cytosol] + Phosphate [cytosol] + H+ [cytosol] + Gly-Phe [cytosol]
   Genes: 1423775_._4_._peg_._736 or 1423775_._4_._peg_._738 or 1423775_._4_._peg_._737 or 1423775_._4_._peg_._740

43. D-serine transport via proton symport (rxn05649_c), EC 2.A.3.1.-
   H+ [extracellular] + D-Serine [extracellular] ⇌ H+ [cytosol] + D-Serine [cytosol]
   Genes: 1423775_._4_._peg_._1017 or 1423775_._4_._peg_._1018

44. SERt2 (rxn05307_c), EC 2.A.42.-.-
   L-Serine [extracellular] + H+ [extracellular] ⇌ L-Serine [cytosol] + H+ [cytosol]
   Genes: 1423775_._4_._peg_._1017 or 1423775_._4_._peg_._1018

45. D-xylose transport in via proton symport (rxn05671_c)
   H+ [extracellular] + Xylose [extracellular] ⇌ H+ [cytosol] + Xylose [cytosol]
   Genes: 1423775_._4_._peg_._2486 or 1423775_._4_._peg_._720

46. D-methionine transport via ABC system (rxn05183_c), EC 7.4.2.j
   H2O [cytosol] + ATP [cytosol] + D-Methionine [extracellular] → ADP [cytosol] + Phosphate [cytosol] + H+ [cytosol] + D-Methionine [cytosol]
   Genes: (1423775_._4_._peg_._1701 or 1423775_._4_._peg_._2534 or 1423775_._4_._peg_._2538 or 1423775_._4_._peg_._2539) and 1423775_._4_._peg_._2535

47. Butyro-betaine ABC transport (rxn05193_c)
   H2O [cytosol] + ATP [cytosol] + Butyro-betaine [extracellular] → ADP [cytosol] + Phosphate [cytosol] + H+ [cytosol] + Butyro-betaine [cytosol]
   Genes: (1423775_._4_._peg_._17 or 1423775_._4_._peg_._2401) and (1423775_._4_._peg_._18 or 1423775_._4_._peg_._2400) and (1423775_._4_._peg_._19 or 1423775_._4_._peg_._2400)

48. Gly-Cys ABC transporters (rxn12848_c), EC 3.A.1.5.-
   H2O [cytosol] + ATP [cytosol] + Gly-Cys [extracellular] → ADP [cytosol] + Phosphate [cytosol] + H+ [cytosol] + Gly-Cys [cytosol]
   Genes: 1423775_._4_._peg_._736 or 1423775_._4_._peg_._738 or 1423775_._4_._peg_._737 or 1423775_._4_._peg_._740

49. Xanthine ion-coupled transport (rxn05202_c), EC 2.A.40.-.-
   H+ [extracellular] + XAN [extracellular] ⇌ H+ [cytosol] + XAN [cytosol]
   Genes: 1423775_._4_._peg_._1031 or 1423775_._4_._peg_._2087

50. NADH dehydrogenase (ubiquinone-8 & 3.5 protons) (rxn10122_c), EC 1.6.5.3
   NADH [cytosol] + 4.5 H+ [cytosol] + Ubiquinone-8 [cytosol] ⇌ NAD [cytosol] + 3.5 H+ [extracellular] + Ubiquinol-8 [cytosol]
   Genes: 1423775_._4_._peg_._482

51. oligopeptide-transporting ATPase (rxn05547_c), EC 3.6.3.23, 3.A.1.5.-
   H2O [cytosol] + ATP [cytosol] + Gly-Gln [extracellular] → ADP [cytosol] + Phosphate [cytosol] + H+ [cytosol] + Gly-Gln [cytosol]
   Genes: 1423775_._4_._peg_._736 or 1423775_._4_._peg_._738 or 1423775_._4_._peg_._737 or 1423775_._4_._peg_._740

52. D-alanine transport via proton symport (rxn05494_c), EC 2.A.3.1.-
   H+ [extracellular] + D-Alanine [extracellular] ⇌ H+ [cytosol] + D-Alanine [cytosol]
   Genes: (1423775_._4_._peg_._1017 or 1423775_._4_._peg_._1018) or (1423775_._4_._peg_._1017 or 1423775_._4_._peg_._1018)

53. D-galactose transport in via proton symport (rxn05566_c)
   H+ [extracellular] + Galactose [extracellular] ⇌ H+ [cytosol] + Galactose [cytosol]
   Genes: 1423775_._4_._peg_._1266 or 1423775_._4_._peg_._1274

54. Na+/malate symporter (rxn05207_c)
   L-Malate [extracellular] + Na+ [extracellular] ⇌ L-Malate [cytosol] + Na+ [cytosol]
   Genes: 1423775_._4_._peg_._1852 or 1423775_._4_._peg_._39

55. Maltose permease MAL31 (rxn05605_c), EC 2.A.56.-.-
   H+ [extracellular] + L-Malate [extracellular] ⇌ H+ [cytosol] + L-Malate [cytosol]
   Genes: 1423775_._4_._peg_._1852 or 1423775_._4_._peg_._39

56. monosaccharide-transporting ATPase (rxn05549_c), EC 3.6.3.17
   H2O [cytosol] + ATP [cytosol] + Thyminose [extracellular] → ADP [cytosol] + Phosphate [cytosol] + H+ [cytosol] + Thyminose [cytosol]
   Genes: 1423775_._4_._peg_._2005 and 1423775_._4_._peg_._2006 and 1423775_._4_._peg_._2007

57. L-lactate reversible transport via proton symport (rxn05602_c)
   H+ [extracellular] + L-Lactate [extracellular] ⇌ H+ [cytosol] + L-Lactate [cytosol]
   Genes: 1423775_._4_._peg_._2112

58. L-lysine reversible transport via proton symport (rxn09674_c)
   L-Lysine [extracellular] + H+ [extracellular] ⇌ L-Lysine [cytosol] + H+ [cytosol]
   Genes: 1423775_._4_._peg_._1525

59. Glycine betaine transport via ABC system (rxn05181_c), EC 3.A.1.12.-
   H2O [cytosol] + ATP [cytosol] + BET [extracellular] → ADP [cytosol] + Phosphate [cytosol] + H+ [cytosol] + BET [cytosol]
   Genes: ((1423775_._4_._peg_._17 or 1423775_._4_._peg_._2401) and (1423775_._4_._peg_._18 or 1423775_._4_._peg_._2400) and (1423775_._4_._peg_._19 or 1423775_._4_._peg_._2400)) or (1423775_._4_._peg_._17 or 1423775_._4_._peg_._2401)

60. Gly-Try ABC transporters (rxn12851_c), EC 3.A.1.5.-
   H2O [cytosol] + ATP [cytosol] + Gly-Tyr [extracellular] → ADP [cytosol] + Phosphate [cytosol] + H+ [cytosol] + Gly-Tyr [cytosol]
   Genes: 1423775_._4_._peg_._736 or 1423775_._4_._peg_._738 or 1423775_._4_._peg_._737 or 1423775_._4_._peg_._740

61. ATP phosphohydrolase (ferric-ion-transporting) (rxn05195_c), EC 3.6.3.30, 7.2.2.e
   H2O [cytosol] + ATP [cytosol] + fe3 [extracellular] → ADP [cytosol] + Phosphate [cytosol] + H+ [cytosol] + fe3 [cytosol]

62. Proton sodium antiport (rxn05209_c)
   H+ [cytosol] + Na+ [extracellular] ⇌ H+ [extracellular] + Na+ [cytosol]
   Genes: (1423775_._4_._peg_._1199 or 1423775_._4_._peg_._936) or (1423775_._4_._peg_._2255 or 1423775_._4_._peg_._2455 or 1423775_._4_._peg_._667) or (1423775_._4_._peg_._2255 or 1423775_._4_._peg_._2455 or 1423775_._4_._peg_._667)

63. manganese transport in via proton symport (rxn05618_c), EC 2.A.55.-.-
   Mn2+ [extracellular] + H+ [extracellular] → Mn2+ [cytosol] + H+ [cytosol]
   Genes: 1423775_._4_._peg_._1006 or 1423775_._4_._peg_._1246 or 1423775_._4_._peg_._1313 or 1423775_._4_._peg_._2507 or 1423775_._4_._peg_._685

64. cobalt transport in/out via permease (no H+) (rxn10474_c)
   Co2+ [cytosol] ⇌ Co2+ [extracellular]
   Genes: 1423775_._4_._peg_._1975

65. Nitrate reductase (Ubiquinol-8) (rxn10120_c), EC 1.7.99.4
   2 H+ [cytosol] + Nitrate [cytosol] + Ubiquinol-8 [cytosol] → H2O [cytosol] + 2 H+ [extracellular] + Nitrite [cytosol] + Ubiquinone-8 [cytosol]
   Genes: 1423775_._4_._peg_._250 and 1423775_._4_._peg_._251 and 1423775_._4_._peg_._252 and 1423775_._4_._peg_._253

66. arsenobetaine transport in via ABC system (rxn05504_c)
   H2O [cytosol] + ATP [cytosol] + ARSENOBETAINE [extracellular] → ADP [cytosol] + Phosphate [cytosol] + H+ [cytosol] + ARSENOBETAINE [cytosol]
   Genes: (1423775_._4_._peg_._17 or 1423775_._4_._peg_._2401) and (1423775_._4_._peg_._18 or 1423775_._4_._peg_._2400) and (1423775_._4_._peg_._19 or 1423775_._4_._peg_._2400)

67. L-methionine S-oxide transport via ABC system (rxn05613_c)
   H2O [cytosol] + ATP [cytosol] + L-Methionine S-oxide [extracellular] → ADP [cytosol] + Phosphate [cytosol] + H+ [cytosol] + L-Methionine S-oxide [cytosol]
   Genes: (1423775_._4_._peg_._1701 or 1423775_._4_._peg_._2534 or 1423775_._4_._peg_._2538 or 1423775_._4_._peg_._2539) and 1423775_._4_._peg_._2535

68. Transport of a-ketoglutarate, extracellular (rxn05493_c), EC 2.A.1.6.-
   2-Oxoglutarate [extracellular] + H+ [extracellular] ⇌ 2-Oxoglutarate [cytosol] + H+ [cytosol]
   Genes: 1423775_._4_._peg_._1852 or 1423775_._4_._peg_._39

69. Mercury (Hg+2) ABC transporter (rxn10343_c)
   H2O [cytosol] + ATP [cytosol] + Hg2+ [cytosol] → ADP [cytosol] + Phosphate [cytosol] + H+ [cytosol] + Hg2+ [extracellular]
   Genes: 1423775_._4_._peg_._1626 or 1423775_._4_._peg_._1685 or 1423775_._4_._peg_._839 or 1423775_._4_._peg_._968

70. oligopeptide-transporting ATPase (rxn05544_c), EC 3.6.3.23, 3.A.1.5.-
   H2O [cytosol] + ATP [cytosol] + Ala-Leu [extracellular] → ADP [cytosol] + Phosphate [cytosol] + H+ [cytosol] + Ala-Leu [cytosol]
   Genes: 1423775_._4_._peg_._736 or 1423775_._4_._peg_._738 or 1423775_._4_._peg_._737 or 1423775_._4_._peg_._740

71. oligopeptide-transporting ATPase (rxn05537_c), EC 3.6.3.23
   H2O [cytosol] + ATP [cytosol] + gly-asp-L [extracellular] → ADP [cytosol] + Phosphate [cytosol] + H+ [cytosol] + gly-asp-L [cytosol]
   Genes: 1423775_._4_._peg_._736 or 1423775_._4_._peg_._738 or 1423775_._4_._peg_._737 or 1423775_._4_._peg_._740

72. Hypoxanthine ion-coupled transport (rxn05201_c)
   H+ [extracellular] + HYXN [extracellular] ⇌ H+ [cytosol] + HYXN [cytosol]
   Genes: 1423775_._4_._peg_._2275 or 1423775_._4_._peg_._2499

73. Crotono-betaine ABC transport (rxn05192_c)
   H2O [cytosol] + ATP [cytosol] + crotonobetaine [extracellular] → ADP [cytosol] + Phosphate [cytosol] + H+ [cytosol] + crotonobetaine [cytosol]
   Genes: (1423775_._4_._peg_._17 or 1423775_._4_._peg_._2401) and (1423775_._4_._peg_._18 or 1423775_._4_._peg_._2400) and (1423775_._4_._peg_._19 or 1423775_._4_._peg_._2400)

74. Dipeptide transport via ABC system (gly-pro-L) (rxn05538_c), EC 3.A.1.5.-
   H2O [cytosol] + ATP [cytosol] + gly-pro-L [extracellular] → ADP [cytosol] + Phosphate [cytosol] + H+ [cytosol] + gly-pro-L [cytosol]
   Genes: 1423775_._4_._peg_._736 or 1423775_._4_._peg_._738 or 1423775_._4_._peg_._737 or 1423775_._4_._peg_._740

75. Gly-Leu ABC transporters (rxn12849_c), EC 3.A.1.5.-
   H2O [cytosol] + ATP [cytosol] + Gly-Leu [extracellular] → ADP [cytosol] + Phosphate [cytosol] + H+ [cytosol] + Gly-Leu [cytosol]
   Genes: 1423775_._4_._peg_._736 or 1423775_._4_._peg_._738 or 1423775_._4_._peg_._737 or 1423775_._4_._peg_._740

76. O2 transport via diffusion (rxn05468_c)
   O2 [extracellular] ⇌ O2 [cytosol]

77. Dipeptide transport via ABC system (gly-glu) (rxn05534_c)
   H2O [cytosol] + ATP [cytosol] + gly-glu-L [extracellular] → ADP [cytosol] + Phosphate [cytosol] + H+ [cytosol] + gly-glu-L [cytosol]
   Genes: 1423775_._4_._peg_._736 or 1423775_._4_._peg_._738 or 1423775_._4_._peg_._737 or 1423775_._4_._peg_._740

78. oligopeptide-transporting ATPase (rxn05540_c), EC 3.6.3.23, 3.A.1.5.-
   H2O [cytosol] + ATP [cytosol] + Ala-Gln [extracellular] → ADP [cytosol] + Phosphate [cytosol] + H+ [cytosol] + Ala-Gln [cytosol]
   Genes: 1423775_._4_._peg_._736 or 1423775_._4_._peg_._738 or 1423775_._4_._peg_._737 or 1423775_._4_._peg_._740

79. Uracil permease (rxn05197_c), EC 2.A.40.-.-
   H+ [extracellular] + Uracil [extracellular] ⇌ H+ [cytosol] + Uracil [cytosol]
   Genes: 1423775_._4_._peg_._1025

80. Dipeptide transport via ABC system (met-ala) (rxn05536_c), EC 3.A.1.5.-
   H2O [cytosol] + ATP [cytosol] + met-L-ala-L [extracellular] → ADP [cytosol] + Phosphate [cytosol] + H+ [cytosol] + met-L-ala-L [cytosol]
   Genes: 1423775_._4_._peg_._736 or 1423775_._4_._peg_._738 or 1423775_._4_._peg_._737 or 1423775_._4_._peg_._740

81. Dipeptide transport via ABC system (gly-asn) (rxn05546_c), EC 3.A.1.5.-
   H2O [cytosol] + ATP [cytosol] + gly-asn-L [extracellular] → ADP [cytosol] + Phosphate [cytosol] + H+ [cytosol] + gly-asn-L [cytosol]
   Genes: 1423775_._4_._peg_._736 or 1423775_._4_._peg_._738 or 1423775_._4_._peg_._737 or 1423775_._4_._peg_._740

82. Potassium uptake (rxn05206_c), EC 1.A.1.-.-
   K+ [extracellular] ⇌ K+ [cytosol]
   Genes: 1423775_._4_._peg_._928

83. oligopeptide-transporting ATPase (rxn05543_c), EC 3.6.3.23, 3.A.1.5.-
   H2O [cytosol] + ATP [cytosol] + Ala-His [extracellular] → ADP [cytosol] + Phosphate [cytosol] + H+ [cytosol] + Ala-His [cytosol]
   Genes: 1423775_._4_._peg_._736 or 1423775_._4_._peg_._738 or 1423775_._4_._peg_._737 or 1423775_._4_._peg_._740

84. Myo-inositol transporter 1 (rxn05593_c)
   H+ [extracellular] + L-Inositol [extracellular] ⇌ H+ [cytosol] + L-Inositol [cytosol]
   Genes: 1423775_._4_._peg_._982

85. CO2 transporter via diffusion (rxn05467_c)
   CO2 [extracellular] ⇌ CO2 [cytosol]

86. NADP transporter (rxn13360_c)
   NADP [extracellular] → NADP [cytosol]

87. Nucleoside transport (GTP) (rxn12663_c)
   GTP [extracellular] → GTP [cytosol]

88. sulfate transport in via proton symport (rxn05651_c), EC 2.A.53.-.-
   Sulfate [extracellular] + H+ [extracellular] → Sulfate [cytosol] + H+ [cytosol]

89. 4-Hydroxybenzoate transport via proton symport (rxn12549_c)
   H+ [extracellular] + 4-Hydroxybenzoate [extracellular] → H+ [cytosol] + 4-Hydroxybenzoate [cytosol]

90. L-tryptophan transport in via proton symport (rxn05663_c), EC 2.A.3.1.-
   L-Tryptophan [extracellular] + H+ [extracellular] → L-Tryptophan [cytosol] + H+ [cytosol]

91. Menaquinone transport (rxn12664_c)
   Menaquinone 7 [extracellular] → Menaquinone 7 [cytosol]

92. Dinucleoside transport (dGTP) (rxn12648_c)
   dGTP [extracellular] → dGTP [cytosol]

93. L-valine transport in via proton symport (rxn05669_c)
   H+ [extracellular] + L-Valine [extracellular] → H+ [cytosol] + L-Valine [cytosol]

94. spermidine transport via ABC system (rxn05175_c), EC 3.6.3.31
   H2O [cytosol] + ATP [cytosol] + Spermidine [extracellular] → ADP [cytosol] + Phosphate [cytosol] + H+ [cytosol] + Spermidine [cytosol]

95. Branched chain amino acid:H+ symporter (Isoleucine) (rxn05244_c)
   H+ [extracellular] + L-Isoleucine [extracellular] → H+ [cytosol] + L-Isoleucine [cytosol]

96. Octadecanoate transport via proton symport (rxn10161_c)
   H+ [extracellular] + ocdca [extracellular] → H+ [cytosol] + ocdca [cytosol]

97. Trimetaphosphate transport in via proton symport (rxn05722_c)
   H+ [extracellular] + Thiamine phosphate [extracellular] → H+ [cytosol] + Thiamine phosphate [cytosol]

98. CoA transporter (rxn10832_c)
   CoA [extracellular] → CoA [cytosol]

99. chlorideion transport out via diffusion (rxn10473_c)
   Cl- [extracellular] → Cl- [cytosol]

100. calcium transport in/out via proton antiporter (rxn05514_c), EC 2.A.19.-.-
   Ca2+ [extracellular] + H+ [cytosol] → Ca2+ [cytosol] + H+ [extracellular]

101. folate transport via proton simport (rxn05255_c)
   H+ [extracellular] + Folate [extracellular] → H+ [cytosol] + Folate [cytosol]

102. riboflavin transport in via proton symport (rxn05645_c)
   H+ [extracellular] + Riboflavin [extracellular] → H+ [cytosol] + Riboflavin [cytosol]

103. Heme transport via ABC system (rxn05148_c)
   H2O [cytosol] + ATP [cytosol] + Heme [extracellular] → ADP [cytosol] + Phosphate [cytosol] + Heme [cytosol] + H+ [cytosol]

104. Copper transport via ABC system (rxn10481_c)
   H2O [cytosol] + ATP [cytosol] + Cu2+ [extracellular] → ADP [cytosol] + Phosphate [cytosol] + Cu2+ [cytosol] + H+ [cytosol]
   Genes: 1423775_._4_._peg_._1626 or 1423775_._4_._peg_._1685 or 1423775_._4_._peg_._839 or 1423775_._4_._peg_._968

105. Copper-transporting ATPase (rxn05528_c), EC 3.6.3.-, 3.6.3.4, 3.A.3.-.-
   H2O [cytosol] + ATP [cytosol] + Cu2+ [cytosol] → ADP [cytosol] + Phosphate [cytosol] + Cu2+ [extracellular] + H+ [cytosol]
   Genes: 1423775_._4_._peg_._1626 or 1423775_._4_._peg_._1685 or 1423775_._4_._peg_._839 or 1423775_._4_._peg_._968

106. Mg2+-importing ATPase (rxn10571_c), EC 3.6.3.2, 7.2.2.m
   H2O [cytosol] + ATP [cytosol] + Mg [extracellular] → ADP [cytosol] + Phosphate [cytosol] + H+ [cytosol] + Mg [cytosol]

107. magnesium transport in/out via permease (no H+) (rxn05616_c), EC 1.A.35.-.-
   Mg [cytosol] ⇌ Mg [extracellular]
   Genes: 1423775_._4_._peg_._1975

108. monosaccharide-transporting ATPase (rxn05160_c), EC 3.6.3.17
   H2O [cytosol] + ATP [cytosol] + D-Ribose [extracellular] → ADP [cytosol] + Phosphate [cytosol] + H+ [cytosol] + D-Ribose [cytosol]
   Genes: 1423775_._4_._peg_._2005 and 1423775_._4_._peg_._2006 and 1423775_._4_._peg_._2007

109. D-ribose transport out via ABC system (rxn05644_c), EC 3.A.1.2.-
   H2O [cytosol] + ATP [cytosol] + D-Ribose [cytosol] → ADP [cytosol] + Phosphate [cytosol] + H+ [cytosol] + D-Ribose [extracellular]
   Genes: 1423775_._4_._peg_._2005 and 1423775_._4_._peg_._2006 and 1423775_._4_._peg_._2007

Genes: 1423775_._4_._peg_._2432, 1423775_._4_._peg_._1187, 1423775_._4_._peg_._1701, 1423775_._4_._peg_._2534, 1423775_._4_._peg_._2538, 1423775_._4_._peg_._2539, 1423775_._4_._peg_._2535, 1423775_._4_._peg_._1626, 1423775_._4_._peg_._1685, 1423775_._4_._peg_._839, 1423775_._4_._peg_._968, 1423775_._4_._peg_._1017, 1423775_._4_._peg_._1018, 1423775_._4_._peg_._736, 1423775_._4_._peg_._738, 1423775_._4_._peg_._737, 1423775_._4_._peg_._740, 1423775_._4_._peg_._1675, 1423775_._4_._peg_._2065, 1423775_._4_._peg_._1680, 1423775_._4_._peg_._1682, 1423775_._4_._peg_._1681, 1423775_._4_._peg_._537, 1423775_._4_._peg_._2095, 1423775_._4_._peg_._2097, 1423775_._4_._peg_._432, 1423775_._4_._peg_._75, 1423775_._4_._peg_._802, 1423775_._4_._peg_._239, 1423775_._4_._peg_._1752, 1423775_._4_._peg_._457, 1423775_._4_._peg_._1753, 1423775_._4_._peg_._456, 1423775_._4_._peg_._1754, 1423775_._4_._peg_._455, 1423775_._4_._peg_._1755, 1423775_._4_._peg_._1756, 1423775_._4_._peg_._454, 1423775_._4_._peg_._1188, 1423775_._4_._peg_._1012, 1423775_._4_._peg_._1157, 1423775_._4_._peg_._482, 1423775_._4_._peg_._2486, 1423775_._4_._peg_._720, 1423775_._4_._peg_._460, 1423775_._4_._peg_._17, 1423775_._4_._peg_._2401, 1423775_._4_._peg_._18, 1423775_._4_._peg_._2400, 1423775_._4_._peg_._19, 1423775_._4_._peg_._1031, 1423775_._4_._peg_._2087, 1423775_._4_._peg_._1266, 1423775_._4_._peg_._1274, 1423775_._4_._peg_._1852, 1423775_._4_._peg_._39, 1423775_._4_._peg_._486, 1423775_._4_._peg_._819, 1423775_._4_._peg_._484, 1423775_._4_._peg_._485, 1423775_._4_._peg_._2005, 1423775_._4_._peg_._2006, 1423775_._4_._peg_._2007, 1423775_._4_._peg_._2112, 1423775_._4_._peg_._1525, 1423775_._4_._peg_._1199, 1423775_._4_._peg_._936, 1423775_._4_._peg_._2255, 1423775_._4_._peg_._2455, 1423775_._4_._peg_._667, 1423775_._4_._peg_._250, 1423775_._4_._peg_._251, 1423775_._4_._peg_._252, 1423775_._4_._peg_._253, 1423775_._4_._peg_._1006, 1423775_._4_._peg_._1246, 1423775_._4_._peg_._1313, 1423775_._4_._peg_._2507, 1423775_._4_._peg_._685, 1423775_._4_._peg_._1975, 1423775_._4_._peg_._4, 1423775_._4_._peg_._2481, 1423775_._4_._peg_._2275, 1423775_._4_._peg_._2499, 1423775_._4_._peg_._1025, 1423775_._4_._peg_._928, 1423775_._4_._peg_._2090, 1423775_._4_._peg_._2091, 1423775_._4_._peg_._982